Base excision repair - Enterobacter kobei DSM 13645
KEGG pathway ekb03410
Organism: Enterobacter kobei DSM 13645 (Prokaryotes > Bacteria > Enterobacteria > Enterobacter)
Projected from a reference pathway through KEGG orthologs, so not all of it need apply to this organism.
Class: Genetic Information Processing > Replication and repair

Base excision repair (BER) is the predominant DNA damage repair pathway for the processing of small base lesions, derived from oxidation and alkylation damages. BER is normally defined as DNA repair initiated by lesion-specific DNA glycosylases and completed by either of the two sub-pathways: short-patch BER where only one nucleotide is replaced and long-patch BER where 2-13 nucleotides are replaced. Each sub-pathway of BER relies on the formation of protein complexes that assemble at the site of the DNA lesion and facilitate repair in a coordinated fashion. This process of complex formation appears to provide an increase in specificity and efficiency to the BER pathway, thereby facilitating the maintenance of genome integrity by preventing the accumulation of highly toxic repair intermediates.

Genes:
- BFV64_00395: DNA ligase B [K01972; EC 6.5.1.2]
- BFV64_00450: DNA-formamidopyrimidine glycosylase [K10563; EC 3.2.2.23, 4.2.99.18]
- BFV64_00830: DNA-3-methyladenine glycosylase I [K01246; EC 3.2.2.20]
- BFV64_06245: endonuclease VIII [K05522; EC 3.2.2.-, 4.2.99.18]
- BFV64_09100: exodeoxyribonuclease III [K01142; EC 3.1.11.2]
- BFV64_09770: endonuclease III [K10773; EC 3.2.2.-, 4.2.99.18]
- BFV64_15230: deoxyribonuclease IV [K01151; EC 3.1.21.2]
- ligA (BFV64_16160): DNA ligase (NAD(+)) LigA [K01972; EC 6.5.1.2]
- BFV64_16990: uracil-DNA glycosylase [K03648; EC 3.2.2.27]
- BFV64_18980: single-stranded-DNA-specific exonuclease [K07462; EC 3.1.-.-]
- BFV64_19355: A/G-specific adenine glycosylase [K03575; EC 3.2.2.31]
- BFV64_19840: double-stranded uracil-DNA glycosylase [K03649; EC 3.2.2.28]
- BFV64_23320: DNA polymerase I [K02335; EC 2.7.7.7]
